# Cardiolipin Biosynthesis CL(16:1(9Z)/22:5(4Z,7Z,10Z,13Z,16Z)/22:5(7Z,10Z,13Z,16Z,19Z)/16:1(9Z)) (SMP0078037, PW079053)

Organism: Bos taurus
Category: Metabolic

## Summary
Cardiolipin (CL) is an important component of the inner mitochondrial membrane where it constitutes about 20% of the total lipid composition. It is essential for the optimal function of numerous enzymes that are involved in mitochondrial energy metabolism. (Wikipedia) Cardiolipin biosynthesis occurs mainly in the mitochondria, but there also exists an alternative synthesis route for CDP-diacylglycerol that takes place in the endoplasmic reticulum. This second route may supplement this pathway. All membrane-localized enzymes are coloured dark green in the image. First, dihydroxyacetone phosphate (or glycerone phosphate) from glycolysis is used by the cytosolic enzyme glycerol-3-phosphate dehydrogenase [NAD(+)] to synthesize sn-glycerol 3-phosphate. Second, the mitochondrial outer membrane enzyme glycerol-3-phosphate acyltransferase esterifies an acyl-group to the sn-1 position of sn-glycerol 3-phosphate to form 1-acyl-sn-glycerol 3-phosphate (lysophosphatidic acid or LPA). Third, the enzyme 1-acyl-sn-glycerol-3-phosphate acyltransferase converts LPA into phosphatidic acid (PA or 1,2-diacyl-sn-glycerol 3-phosphate) by esterifying an acyl-group to the sn-2 position of the glycerol backbone. PA is then transferred to the inner mitochondrial membrane to continue cardiolipin synthesis. Fourth, magnesium-dependent phosphatidate cytidylyltransferase catalyzes the conversion of PA into CDP-diacylglycerol. Fifth, CDP-diacylglycerol--glycerol-3-phosphate 3-phosphatidyltransferase synthesizes phosphatidylglycerophosphate (PGP). Sixth, phosphatidylglycerophosphatase and protein-tyrosine phosphatase dephosphorylates PGP to form phosphatidylglycerol (PG). Last, cardiolipin synthase catalyzes the synthesis of cardiolipin by transferring a phosphatidyl group from a second CDP-diacylglycerol to PG. It requires a divalent metal cation cofactor.

## Proteins
Glycerol-3-phosphate dehydrogenase [NAD(+)], cytoplasmic (GPD1, Q5EA88); Phosphatidate cytidylyltransferase 2 (CDS2, A0JNC1); Dihydroxyacetone phosphate acyltransferase (GNPAT, A4IF87); CDP-diacylglycerol--glycerol-3-phosphate 3-phosphatidyltransferase, mitochondrial (PGS1, Q2KJ28); CRLS1 protein (CRLS1, A5PJS7); Protein tyrosine phosphatase, mitochondrial 1 (PTPMT1, Q2NKZ7); 1-acyl-sn-glycerol-3-phosphate acyltransferase delta (AGPAT4, Q5E9R2)

## Metabolites
CDP-DG(16:1(9Z)/22:5(4Z,7Z,10Z,13Z,16Z)); CDP-DG(22:5(7Z,10Z,13Z,16Z,19Z)/16:1(9Z)); CL(16:1(9Z)/22:5(4Z,7Z,10Z,13Z,16Z)/22:5(7Z,10Z,13Z,16Z,19Z)/16:1(9Z)); Coenzyme A; Cytidine monophosphate; Cytidine triphosphate; Dihydroxyacetone phosphate; Glycerol 3-phosphate; Hydrogen Ion; LPA(16:1(9Z)/0:0); NAD; NADH; Osbondoyl-CoA; PA(16:1(9Z)/22:5(4Z,7Z,10Z,13Z,16Z)); PG(16:1(9Z)/22:5(4Z,7Z,10Z,13Z,16Z)); PGP(16:1(9Z)/22:5(4Z,7Z,10Z,13Z,16Z)); Palmitoleyl-CoA; Phosphate; Pyrophosphate; Water

## Reactions and transport
1. NADH + Dihydroxyacetone phosphate + Hydrogen Ion => NAD + Glycerol 3-phosphate; catalysed by Glycerol-3-phosphate dehydrogenase [NAD(+)], cytoplasmic (GPD1)
2. Palmitoleyl-CoA + Glycerol 3-phosphate => Coenzyme A + LPA(16:1(9Z)/0:0); catalysed by Dihydroxyacetone phosphate acyltransferase (GNPAT)
3. Osbondoyl-CoA + LPA(16:1(9Z)/0:0) => PA(16:1(9Z)/22:5(4Z,7Z,10Z,13Z,16Z)) + Coenzyme A; catalysed by 1-acyl-sn-glycerol-3-phosphate acyltransferase delta (AGPAT4)
4. Transport: PA(16:1(9Z)/22:5(4Z,7Z,10Z,13Z,16Z)) [Mitochondrial Outer Membrane] => PA(16:1(9Z)/22:5(4Z,7Z,10Z,13Z,16Z)) [Mitochondrial Inner Membrane]
5. PA(16:1(9Z)/22:5(4Z,7Z,10Z,13Z,16Z)) + Cytidine triphosphate => Pyrophosphate + CDP-DG(16:1(9Z)/22:5(4Z,7Z,10Z,13Z,16Z)); catalysed by Phosphatidate cytidylyltransferase 2 (CDS2); EC 2.7.7.41
6. Glycerol 3-phosphate + CDP-DG(16:1(9Z)/22:5(4Z,7Z,10Z,13Z,16Z)) => Cytidine monophosphate + PGP(16:1(9Z)/22:5(4Z,7Z,10Z,13Z,16Z)); catalysed by CDP-diacylglycerol--glycerol-3-phosphate 3-phosphatidyltransferase, mitochondrial (PGS1); EC 2.7.8.5
7. PGP(16:1(9Z)/22:5(4Z,7Z,10Z,13Z,16Z)) + Water => PG(16:1(9Z)/22:5(4Z,7Z,10Z,13Z,16Z)) + Phosphate; catalysed by Protein tyrosine phosphatase, mitochondrial 1 (PTPMT1)
8. PG(16:1(9Z)/22:5(4Z,7Z,10Z,13Z,16Z)) + CDP-DG(22:5(7Z,10Z,13Z,16Z,19Z)/16:1(9Z)) => Cytidine monophosphate + CL(16:1(9Z)/22:5(4Z,7Z,10Z,13Z,16Z)/22:5(7Z,10Z,13Z,16Z,19Z)/16:1(9Z)); catalysed by CRLS1 protein (CRLS1)

## Linked pathways
Glycolysis via Dihydroxyacetone phosphate